Cell Envelope Biosynthesis in an organism or community that the file does not name
Subsystem of GCF_964241105.1 (pascalaldo/bigg_models_data), a genome-scale metabolic model of an organism or community that the file does not name. It holds 18 reactions and 21 genes.
The model file names no subsystems; reactions are grouped by the subsystem or pathway that their identifiers have in BiGG, VMH, KEGG or MetaCyc, so a group may be only a fragment of its pathway.

1. D-alanine-D-alanine ligase (reversible), EC 6.3.2.4
   2 D-Alanine + ATP <=> ADP + D-Alanyl-D-alanine + H+ + Phosphate  (cytosol)
   Genes: CLOINNGCF_964241105_10600 or CLOINNGCF_964241105_13655

2. UDP-N-acetylmuramoyl-L-alanyl-D-glutamyl-meso-2,6-diaminopimeloyl-D-alanyl-D-alanine synthetase, EC 6.3.2.10
   D-Alanyl-D-alanine + ATP + UDP-N-acetylmuramoyl-L-alanyl-D-gamma-glutamyl-meso-2,6-diaminopimelate => ADP + H+ + Phosphate + UDP-N-acetylmuramoyl-L-alanyl-D-glutamyl-meso-2,6-diaminopimeloyl-D-alanyl-D-alanine  (cytosol)
   Genes: CLOINNGCF_964241105_10605 or CLOINNGCF_964241105_14935

3. Phospho-N-acetylmuramoyl-pentapeptide-transferase (meso-2,6-diaminopimelate), EC 2.7.8.13
   Undecaprenyl phosphate + UDP-N-acetylmuramoyl-L-alanyl-D-glutamyl-meso-2,6-diaminopimeloyl-D-alanyl-D-alanine => Undecaprenyl-diphospho-N-acetylmuramoyl-L-alanyl-D-glutamyl-meso-2,6-diaminopimeloyl-D-alanyl-D-alanine + UMP  (cytosol)
   Genes: CLOINNGCF_964241105_19110

4. UDP-N-acetylglucosamine-N-acetylmuramyl-(pentapeptide)pyrophosphoryl-undecaprenol N-acetylglucosamine transferase, EC 2.4.1.227
   UDP-N-acetyl-D-glucosamine + Undecaprenyl-diphospho-N-acetylmuramoyl-L-alanyl-D-glutamyl-meso-2,6-diaminopimeloyl-D-alanyl-D-alanine => H+ + Undecaprenyl-diphospho-N-acetylmuramoyl-(N-acetylglucosamine)-L-ala-D-glu-meso-2,6-diaminopimeloyl-D-ala-D-ala + UDP  (cytosol)
   Genes: CLOINNGCF_964241105_11255

5. Fatty-acid-CoA thioesterase (hexadecanoate), EC 3.1.2.2, 3.1.2.22
   H2O + Palmitoyl-CoA (n-C16:0CoA) => CoA + H+ + Hexadecanoate (n-C16:0)  (cytosol)

6. Glucosamine-1-phosphate N-acetyltransferase, EC 2.3.1.157, 2.3.1.4
   Acetyl-CoA + D-Glucosamine 1-phosphate => N-Acetyl-D-glucosamine 1-phosphate + CoA + H+  (cytosol)
   Genes: CLOINNGCF_964241105_09120 or CLOINNGCF_964241105_09880

7. UDP-N-acetylglucosamine diphosphorylase, EC 2.7.7.23
   N-Acetyl-D-glucosamine 1-phosphate + H+ + UTP => Diphosphate + UDP-N-acetyl-D-glucosamine  (cytosol)
   Genes: CLOINNGCF_964241105_09120 or CLOINNGCF_964241105_09880

8. UDP-N-acetylglucosamine 1-carboxyvinyltransferase, EC 2.5.1.7
   Phosphoenolpyruvate + UDP-N-acetyl-D-glucosamine => Phosphate + UDP-N-acetyl-3-O-(1-carboxyvinyl)-D-glucosamine  (cytosol)
   Genes: CLOINNGCF_964241105_09980

9. UDP-N-acetylenolpyruvoylglucosamine reductase, EC 1.3.1.98
   H+ + NADPH + UDP-N-acetyl-3-O-(1-carboxyvinyl)-D-glucosamine => NADP+ + UDP-N-acetylmuramate  (cytosol)
   Genes: CLOINNGCF_964241105_11260 or CLOINNGCF_964241105_13455

10. UDP-N-acetylmuramoyl-L-alanine synthetase, EC 6.3.2.8
   L-Alanine + ATP + UDP-N-acetylmuramate => ADP + H+ + Phosphate + UDP-N-acetylmuramoyl-L-alanine  (cytosol)
   Genes: CLOINNGCF_964241105_01145

11. UDP-N-acetylmuramoyl-L-alanyl-D-glutamate synthetase, EC 6.3.2.9
   ATP + D-Glutamate + UDP-N-acetylmuramoyl-L-alanine => ADP + H+ + Phosphate + UDP-N-acetylmuramoyl-L-alanyl-D-glutamate  (cytosol)
   Genes: CLOINNGCF_964241105_19105

12. UDP-N-acetylmuramoyl-L-alanyl-D-glutamyl-meso-2,6-diaminopimelate synthetase, EC 6.3.2.13
   Meso-2,6-Diaminoheptanedioate + ATP + UDP-N-acetylmuramoyl-L-alanyl-D-glutamate => ADP + H+ + Phosphate + UDP-N-acetylmuramoyl-L-alanyl-D-gamma-glutamyl-meso-2,6-diaminopimelate  (cytosol)
   Genes: CLOINNGCF_964241105_01905

13. UTP-glucose-1-phosphate uridylyltransferase (irreversible), EC 2.7.7.64, 2.7.7.9
   D-Glucose 1-phosphate + H+ + UTP => Diphosphate + UDPglucose  (cytosol)
   Genes: CLOINNGCF_964241105_09120

14. Glutamine-fructose-6-phosphate transaminase, EC 2.6.1.16
   D-Fructose 6-phosphate + L-Glutamine => D-Glucosamine 6-phosphate + L-Glutamate  (cytosol)
   Genes: CLOINNGCF_964241105_06805 or CLOINNGCF_964241105_14565 or CLOINNGCF_964241105_18420

15. Phosphoglucosamine mutase, EC 5.4.2.10
   D-Glucosamine 1-phosphate <=> D-Glucosamine 6-phosphate  (cytosol)
   Genes: CLOINNGCF_964241105_08390

16. Glutamate racemase, EC 5.1.1.3
   D-Glutamate <=> L-Glutamate  (cytosol)
   Genes: CLOINNGCF_964241105_18190

17. Myo-inositol 1-phosphatase, EC 3.1.3.25
   H2O + 1D-myo-Inositol 1-phosphate => Myo-Inositol + Phosphate  (cytosol)
   Genes: CLOINNGCF_964241105_07670

18. Undecaprenyl-diphosphatase
   H2O + Undecaprenyl diphosphate => H+ + Phosphate + Undecaprenyl phosphate  (cytosol)
   Genes: CLOINNGCF_964241105_19100